359786.13 (emmamglass/PATHGENN): Reactions with no subsystem
Organism: Staphylococcus aureus subsp. aureus JH9
101 reactions and 128 genes.
The model names genes by KEGG entries, such as swa:A284_10550. These are probably homologs, not this organism's own genes.

1. NADH:(quinone-acceptor) oxidoreductase, EC 1.6.5.2
   Vitamin K + NADH + H+ <=> Reduced Vitamin K + NAD  (cytosol)
   Genes: swa:A284_10550 or pdh:B9T62_06150 or bmyo:BG05_2706 or mii:BTJ40_11310

2. 6-Phospho-Beta-D-Glucosyl-(1->4)-D-Glucose 6-Phosphoglucohydrolase, EC 3.2.1.86
   cellobiose 6-phoshate + H2O <=> beta-D-Glucose + beta-D-Glucose 6-phosphate  (cytosol)
   Genes: sau:SA0256

3. N-Acetylmuramoyl-Ala amidohydrolase, EC 3.5.1.28
   N-Acetylmuramoyl-Ala + H2O <=> N-Acetyl-D-muramoate + L-Alanine  (cytosol)
   Genes: dpm:FNV33_04275 or thl:TEH_17920 or sah:SaurJH1_0376 or bcy:Bcer98_3449 or sau:SA1458 or spet:CEP67_11120 or lbh:Lbuc_1998 or seqo:SE1039_10170 or dfg:B0537_14065 or sah:SaurJH1_1101 or slg:SLGD_02235 or bcx:BCA_2566 or sagq:EP23_01240 or tpz:Tph_c18470 or cdj:BFC22_03470

4. Protein biosynthesis
   0.5 L-Alanine + 0.25 L-Arginine + 0.5 L-Asparagine + 0.5 L-Aspartate + 0.05 L-Cysteine + 0.25 L-Glutamine + 0.5 L-Glutamate + 0.5 Glycine + 0.05 L-Histidine + 0.5 L-Isoleucine + 0.5 L-Leucine + 0.5 L-Lysine + 0.25 L-Methionine + 0.5 L-Phenylalanine + 0.25 L-Proline + 0.5 L-Serine + 0.5 L-Threonine + 0.05 L-Tryptophan + 0.25 L-Tyrosine + 0.5 L-Valine + H2O + 20 ATP => Protein biosynthesis + 20 ADP + 20 Phosphate  (cytosol)

5. Biomass Reaction
   0.4 Protein biosynthesis + 0.15 RNA transcription + 0.05 DNA replication + 0.05 Lipid + 0.2 Cell Wall polymer + 0.2 Cofactor Pool + 20 H2O + 20 ATP => Biomass + 20 ADP + 20 Phosphate  (cytosol)

6. Glucose 6-Phosphate Dehydrogenase (G6P-A), EC 1.1.1.49
   6-O-phosphonato-alpha-D-glucopyranose + NADP <=> NADPH + H+ + 6-phospho-D-glucono-1-5-lactone  (cytosol)
   Genes: sau:SA1336 or sah:SaurJH1_2809

7. menaquinol:O2 oxidoreductase (H+-transporting), EC 1.10.3.12
   O2 + 2 Menaquinol <=> 2 H2O + 2 mql7  (cytosol)
   Genes: sau:SA0912 or sau:SA0911 or sac:SACOL1067 or sau:SA0913

8. ATP:adenylylsulfate 3'-phosphotransferase, EC 2.7.1.25
   Adenylylselenate + ATP <=> 3'-Phosphoadenylylselenate + ADP + H+  (cytosol)
   Genes: gur:Gura_3828 or pmob:HG718_01310 or bju:BJ6T_83700 or pcay:FRD00_13355 or aoz:HUE56_19560

9. Farnesyl-Diphosphate:Farnesyl-Diphosphate Farnesyltransferase (4,4'-Diapophytoene Forming), EC 2.5.1.96
   2 Farnesyldiphosphate => Dehydrosqualene + 2 PPi + 2 H+  (cytosol)
   Genes: sah:SaurJH1_2638

10. 4-(phosphonooxy)threonine:NAD oxidoreductase, EC 1.1.1.262
   NAD + 4-(Phosphonooxy)-threonine => NADH + CO2 + 3-Amino-2-oxopropyl phosphate  (cytosol)
   Genes: rhj:HZY79_12550

11. 1.3.1.10-RXN, EC 1.3.1.104, 1.3.1.39
   Acyl-[acyl-carrier protein] + NADP <=> trans-2,3-Dehydroacyl-[acyl-carrier protein] + NADPH + H+  (cytosol)
   Genes: sau:SA0869

12. Pled, EC 2.7.7.65
   2 GTP <=> cdiGMP + 2 PPi + 2 H+  (cytosol)
   Genes: mev:Metev_1159 or mzi:HWN40_09105 or awa:AA650_14330 or apai:APAC_0499 or rir:BN877_I1276 or emt:CPZ25_011810 or cad:Curi_c28900 or hmr:Hipma_0333 or tjr:TherJR_1765 or gtl:EP073_00665 or wen:wHa_01880

13. Malate Oxidase, EC 1.1.3.3
   O2 + L-Malate => H2O2 + Oxaloacetate  (cytosol)
   Genes: sau:SA2400 or sau:SA2155

14. ATP:N-acetyl-D-glucosamine 1-phosphotransferase, EC 2.7.1.162
   N-Acetyl-beta-D-glucosamine + ATP <=> 2-acetamido-2-deoxy-1-O-phosphonato-alpha-D-glucopyranose + ADP + H+  (cytosol)
   Genes: pmz:HMPREF0659_A5818 or metg:HT051_00430

15. Purine-Nucleoside:Phosphate Ribosyltransferase, EC 2.4.2.1
   Purine + Ribose 1-phosphate => Nebularine + Phosphate  (cytosol)
   Genes: sau:SA0131 or sau:SA1940

16. 2-dehydro-L-idonate:NADP+ 5-oxidoreductase, EC 1.1.1.274
   2-Dehydro-D-galactonate + NADP <=> 2,5-diketo-D-gluconate + NADPH + H+  (cytosol)
   Genes: spri:SPRI_1275 or sav:SAV2200 or arm:ART_3754

17. dTDPglucose 4-epimerase, EC 5.1.3.2
   dTDPglucose <=> dTDP-galactose  (cytosol)
   Genes: sau:SA0157 or baco:OXB_0094 or dtm:BJL86_2650 or sau:SA0123 or nid:NPIRD3C_0021 or puv:PUV_23990

18. glutathione-disulfide reductase, EC 1.8.1.7
   NADH + H+ + Oxidized glutathione <=> NAD + 2 GSH  (cytosol)
   Genes: llm:llmg_2331

19. Cyanoglycoside glucohydrolase, EC 3.2.1.21
   Cyanoglycoside + H2O <=> Cyanohydrin + D-Glucose  (cytosol)
   Genes: mfol:DXT68_14260

20. 3'(2'),5'-BISPHOSPHATE-NUCLEOTIDASE-RXN, EC 3.1.3.7
   Adenosine 3-5-bisphosphate + H2O => Phosphate + AMP  (cytosol)
   Genes: kst:KSMBR1_2007 or dat:HRM2_10850 or aae:aq_1630 or sau:SA1526

21. Nitrite:(acceptor) oxidoreductase, EC 1.7.99.4
   Nitrite + 2 Cytochrome c3+ + H2O <=> 2 Cytochrome c2+ + Nitrate + 3 H+  (cytosol)
   Genes: sau:SA2184 or elp:P12B_c1661 or sau:SA2185 or sau:SA2182

22. Nitrite:Nitrite Oxidoreductase, EC 1.7.6.1
   3 Nitrite <=> H2O + H+ + Nitrate + 2 NO  (cytosol)

23. nitric oxide, NAD(P)H2:oxygen oxidoreductase, EC 1.14.12.17
   NADH + 2 O2 + 2 NO => NAD + H+ + 2 Nitrate  (cytosol)

24. Atp:L-Selenomethione S-Adenosyltransferase, EC 2.5.1.6
   Selenomethionine + H2O + ATP <=> Se-Adenosylselenomethionine + Phosphate + PPi + H+  (cytosol)
   Genes: sau:SA1608

25. [enzyme]-S-sulfanylcysteine:tRNA-uridine sulfurtransferase(ATP-hydrolysing), EC 2.8.1.4
   tRNA uridine + C15812 + ATP <=> tRNA containing s2U + C15811 + PPi + AMP  (cytosol)
   Genes: fph:Fphi_1863 or sau:SA1449

26. O3-Acetyl-L-serine acetate-lyase (adding hydrogen sulfide), EC 2.5.1.47, 2.5.1.49
   O-Acetyl-L-serine + H2S2O3 + trdrd <=> Acetate + Sulfite + L-Cysteine + H+ + trdox  (cytosol)
   Genes: carc:NY10_1407 or sesp:BN6_39490 or sah:SaurJH1_0548

27. Hydrogen Sulfide Nadp Oxidoreductase
   3 H2O + NADP + H2S <=> NADPH + 5 H+ + Sulfite  (cytosol)
   Genes: bmyc:DJ92_1849 or sau:SA2413

28. O-Succinylhomoserine (Thiol)-Lyase, EC 2.5.1.48
   L-Cysteine + O-Succinyl-L-homoserine => Succinate + H+ + Cystathionine  (cytosol)
   Genes: sau:SA0347

29. protoporphyrinogen oxidase (anaerobic), EC 1.3.3.4
   3 Fumarate + ProtoporphyrinogenIX <=> 3 Succinate + Protoporphyrin  (cytosol)

30. 2-Propyn-1-al:NAD+ oxidoreductase, EC 1.2.1.3
   2-Propyn-1-al + H2O + NAD <=> Propynoate + NADH + 2 H+  (cytosol)
   Genes: sau:SA0162 or sau:SA1924 or sah:SaurJH1_2010

31. (5-L-Glutamyl)-Peptide:Se-Methylselenocysteine 5-Glutamyltransferase, EC 2.3.2.2
   Se-Methylselenocysteine + (5-L-Glutamyl)-peptide <=> 5-L-Glutamyl-Se-methylselenocysteine + Peptide  (cytosol)
   Genes: sau:SA0202

32. gamma-glutamyltranspeptidase family protein, EC 2.3.2.2
   Leukotriene C4 + H2O <=> LTD4 + 2-Aminoglutaric acid  (cytosol)
   Genes: sau:SA0202

33. Gamma Glutamyl Beta Aminopropiononitrile Amidohydrolase
   2-Aminoglutaric acid + H+ + L-3-Cyanoalanine => gamma-Glutamyl-3-aminopropiononitrile + H2O + CO2  (cytosol)
   Genes: sau:SA0202

34. Fructokinase, EC 2.7.1.1, 2.7.1.4
   ATP + D-Fructose <=> ADP + H+ + D-fructose-6-phosphate  (cytosol)
   Genes: sau:SA1845

35. UDP-glucose:ditrans,octacis-undecaprenyl-phosphate glucose phosphotransferase, EC 2.7.8.31
   (2Z,6Z,10Z,14Z,18Z,22Z,26Z,30Z,34E,38E)-3,7,11,15,19,23,27,31,35,39,43-undecamethyltetratetraconta-2,6,10,14,18,22,26,30,34,38,42-undecaen-1-yl phosphate + UDP-glucose <=> alpha-D-Glucopyranosyl-diphospho-ditrans,octacis-undecaprenol + UMP  (cytosol)
   Genes: bfs:BF9343_2695 or pbor:BSF38_00473

36. rxn03282, EC 1.1.1.1
   5beta-Cholestane-3alpha,7alpha,26-triol + NAD <=> NADH + H+ + 3alpha,7alpha-Dihydroxy-5beta-cholestan-26-al  (cytosol)
   Genes: reh:H16_B1699 or ene:ENT_01630

37. 3alpha,7alpha-Dihydroxy-5beta-cholestan-26-al:NAD+ oxidoreductase, EC 1.2.1.3
   3alpha,7alpha-Dihydroxy-5beta-cholestan-26-al + H2O + NAD <=> 3alpha,7alpha-Dihydroxy-5beta-cholestanate + NADH + 2 H+  (cytosol)
   Genes: sau:SA0162 or sau:SA1924 or sah:SaurJH1_2010

38. 2-oxoglutarate synthase, EC 1.2.7.3
   CO2 + H+ + Succinyl-CoA + Reducedferredoxin <=> CoA + 2-Oxoglutarate + Oxidizedferredoxin  (cytosol)
   Genes: sau:SA1131 or sau:SA1132

39. R05617_c
   14 Farnesylfarnesylgeraniol + 37 1-4-Dihydroxy-2-naphthoate <=> 27 CO2 + 14 PPi + 135 H+ + 47 2dmmq7  (cytosol)
   Genes: sau:SA0894

40. Aconitate Hydratase, Glyoxysome, EC 4.2.1.3
   Citrate <=> Isocitrate  (cytosol)
   Genes: sau:SA1184

41. Monocarboxylic acid amide amidohydrolase, EC 3.5.1.4
   Monocarboxylic acid amide + H2O <=> NH3 + Carboxylic acid  (cytosol)
   Genes: lagg:B0E33_10030 or vei:Veis_0353

42. Acylphosphatase, EC 3.6.1.7
   H2O + 1,3-Bisphospho-D-glycerate => Phosphate + H+ + 3-Phosphoglycerate  (cytosol)
   Genes: sau:SA1236

43. (S)-2-Acetolactate pyruvate-lyase (carboxylating), EC 2.2.1.6
   Pyruvate + 2-Hydroxyethyl-ThPP <=> TPP + (2S)-2-hydroxy-2-methyl-3-oxobutanoate  (cytosol)
   Genes: sau:SA2008 or sau:SA1859 or sau:SA1860

44. (S)-2-Aceto-2-hydroxybutanoate pyruvate-lyase (carboxylating), EC 2.2.1.6
   2-Oxobutyrate + 2-Hydroxyethyl-ThPP <=> TPP + 2-Aceto-2-hydroxybutanoate  (cytosol)
   Genes: sau:SA2008 or sau:SA1859 or sau:SA1860

45. 2-Acetolactate pyruvate-lyase (carboxylating), EC 2.2.1.6
   Pyruvate + 2-Hydroxyethyl-ThPP <=> TPP + ALCTT  (cytosol)
   Genes: sau:SA2008 or sau:SA1859 or sau:SA1860

46. N-acyl-L-homoserine-lactone lactonohydrolase, EC 3.1.1.81
   N-Acyl-L-homoserine lactone + H2O <=> N-Acyl-L-homoserine + H+  (cytosol)
   Genes: aprs:BI364_15345

47. Methanol Hydrogen Peroxide Oxidoreductase, EC 1.11.1.21, 1.11.1.6, 1.11.1.7
   Methanol + H2O2 => Formaldehyde + 2 H2O  (cytosol)
   Genes: rsa:RSal33209_0845 or sau:SA1170

48. Dihydrolipoyllysine-Residue (2-Methylpropanoyl)Transferase, Isovaleryl-Coa Forming, EC 2.3.1.168
   S-(3-Methylbutanoyl)-dihydrolipoamide + CoA <=> Isovaleryl-CoA + Dihydrolipoamide  (cytosol)
   Genes: sau:SA1346

49. Dihydrolipoamide Dehydrogenase, EC 1.8.1.4
   Dihydrolipoamide + NAD <=> Lipoamide + NADH + H+  (cytosol)
   Genes: sau:SA1349 or sau:SA0946

50. PYRUVATEDECARB-RXN, EC 1.2.4.1
   Pyruvate + H+ + Lipoamide => CO2 + S-Acetyldihydrolipoamide  (cytosol)
   Genes: sau:SA0943-1 or sau:SA0944

51. 3-Methyl-2-Oxobutanoate:Lipoamide Oxidoreductase(Decarboxylating And Acceptor-2-Methylpropanoylating), EC 1.2.4.4
   H+ + 3-Methyl-2-oxobutanoate + Lipoamide => S-(2-Methylpropionyl)-dihydrolipoamide + CO2  (cytosol)
   Genes: sta:STHERM_c19760 or sau:SA1348 or sah:SaurJH1_1608

52. 2-oxoisovalerate dehydrogenase, putative / 3-methyl-2-oxobutanoate dehydrogenase, putative / branched-chain alpha-keto acid dehydrogenase E1 alpha subunit, putative, EC 1.2.4.4
   2-Oxo-3-methylvalerate + H+ + Lipoamide <=> S-(2-Methylbutanoyl)-dihydrolipoamide + CO2  (cytosol)
   Genes: sta:STHERM_c19760 or sau:SA1348 or sah:SaurJH1_1608

53. Dihydrolipoyllysine-Residue (2-Methylpropanoyl)Transferase, 2-Methylbutanoyl-Coa Forming, EC 2.3.1.168
   CoA + S-(2-Methylbutanoyl)-dihydrolipoamide <=> 2-Methylbutyryl-CoA + Dihydrolipoamide  (cytosol)
   Genes: sau:SA1346

54. 4-Carboxy-4-hydroxy-2-oxoadipate hydro-lyase, EC 4.2.1.80
   4-Carboxy-4-hydroxy-2-oxoadipate <=> 4-Carboxy-2-oxo-3-hexenedioate + H2O  (cytosol)
   Genes: ebw:BWG_0239

55. Histidinol dehydrogenase, EC 1.1.1.23
   H2O + 2 NAD + L-Histidinol <=> 2 NADH + 3 H+ + L-Histidine  (cytosol)
   Genes: sau:SA2470

56. Glycodeoxycholate amidohydrolase, EC 3.5.1.24
   Glycodeoxycholate + H2O <=> Deoxycholate + Glycine  (cytosol)
   Genes: cbb:CLD_2374

57. Taurodeoxycholate amidohydrolase, EC 3.5.1.24
   Taurodeoxycholate + H2O <=> Taurine + Deoxycholate  (cytosol)
   Genes: cbb:CLD_2374

58. Protein N6 Octanoyl Lysine Sulfur Sulfurtransferase
   Protein N6-(octanoyl)lysine + S-Adenosyl-L-methionine + 2 S <=> 5'-Deoxyadenosine + L-Methionine + H+ + Protein N6-(lipoyl)lysine  (cytosol)
   Genes: sau:SA0785

59. 4,4'-Diapophytoene:Fad Oxidoreductase, EC 1.3.8.2
   (4E,6E,8E,10E,12E,14E,16E,18E,20E)-2,6,10,15,19,23-hexamethyltetracosa-2,4,6,8,10,12,14,16,18,20,22-undecaene + 4 FADH2 => 4 FAD + Dehydrosqualene  (cytosol)
   Genes: sau:SA2348

60. UDP-N-acetyl-D-glucosamine:protein-O-beta-N-acetyl-D-glucosaminyl transferase, EC 2.4.1.255
   [Protein]-L-serine + UDP-N-acetylglucosamine <=> [Protein]-3-O-(N-acetyl-D-glucosaminyl)-L-serine + UDP  (cytosol)
   Genes: cyc:PCC7424_2942 or dfs:HGD76_03640

61. tRNA-guanine:queuine tRNA-ribosyltransferase, EC 2.4.2.29
   Base Q + tRNA guanine <=> tRNA queuine + Guanine  (cytosol)
   Genes: sau:SA1465 or psf:PSE_3210

62. acetyl-CoA:phosphinothricin N-acetyltransferase, EC 2.3.1.183
   L-2-Amino-4-(hydroxymethylphosphinyl)butanoate + Acetyl-CoA <=> N-Acetylphinothricin + CoA + H+  (cytosol)
   Genes: mmw:Mmwyl1_0493

63. GDP-mannose:D-Glc-beta-(1->4)-Glc-alpha-1-diphospho-ditrans,octacis-undecaprenol 3-alpha-mannosyltransferase, EC 2.4.1.252
   D-Glc-beta-(1->4)-Glc-alpha-1-diphospho-ditrans,octacis-undecaprenol + GDP-mannose <=> D-Man-alpha-(1->3)-D-Glc-beta-(1->4)-D-Glc-alpha-1-diphospho-ditrans,octacis-undecaprenol + GDP  (cytosol)
   Genes: prd:F7984_04750 or fes:HER31_17020

64. CTP:tRNA cytidylyltransferase, EC 2.7.7.72
   tRNA with a 3' cytidine + CTP <=> tRNA with a 3' CC + PPi + H+  (cytosol)
   Genes: taci:TDSAC_1224 or sau:SA1290 or dak:DaAHT2_2074

65. ATP:tRNA adenylyltransferase, EC 2.7.7.72
   tRNA with a 3' CC + ATP <=> tRNA with a 3' CCA end + PPi + H+  (cytosol)
   Genes: taci:TDSAC_1224 or sau:SA1290 or dak:DaAHT2_2074

66. CDP-Diacylglycerol pyrophostatase (n-C14:0), EC 3.6.1.26
   CDP-1,2-ditetradecanoylglycerol + H2O <=> 1,2-ditetradecanoyl-sn-glycerol 3-phosphate + CMP + H+  (cytosol)

67. diacylglycerol kinase (n-C14:0), EC 2.7.1.107
   ATP + 1,2-Diacyl-sn-glycerol ditetradecanoyl <=> ADP + 1,2-ditetradecanoyl-sn-glycerol 3-phosphate  (cytosol)

68. Phospholipase A1 (phosphatidate, n-C14:0) (periplasm), EC 3.1.1.32
   H2O + 1,2-ditetradecanoyl-sn-glycerol 3-phosphate <=> H+ + Myristic acid + 2-tetradecanoyl-sn-glycerol 3-phosphate  (cytosol)

69. Lysophospholipase L2 (2-acylglycerophosphotidate, n-C14:0), EC 3.1.1.5
   2-tetradecanoyl-sn-glycerol 3-phosphate + H2O <=> Myristic acid + 2 H+ + Glycerol-3-phosphate  (cytosol)

70. Lysophospholipase L2 (2-acylglycerophosphotidate, n-C18:0), EC 3.1.1.5
   H2O + 2-octadecanoyl-sn-glycerol 3-phosphate <=> 2 H+ + Glycerol-3-phosphate + ocdca  (cytosol)

71. Phosphatidylglycerol synthase (n-C16:0), EC 2.7.8.5
   CDP-1,2-dihexadecanoylglycerol + Glycerol-3-phosphate <=> CMP + Phosphatidylglycerophosphate dihexadecanoyl  (cytosol)

72. Lipid composition
   0.005 Phosphatidylglycerophosphate ditetradecanoyl + 0.005 Phosphatidylglycerophosphate dihexadecanoyl + 0.005 Phosphatidylglycerol dioctadecanoyl + 0.005 Diglucosyl-1,2 dipalmitoylglycerol + 0.005 Diglucosyl-1,2 dimyristoylglycerol + 0.005 Monoglucosyl-1,2 dipalmitoylglycerol + 0.005 Monoglucosyl-1,2 dimyristoylglycerol => Lipid  (cytosol)

73. Lysophospholipase L2 (2-acylglycerophosphotidate, n-C16:0), EC 3.1.1.5
   H2O + 2-hexadecanoyl-sn-glycerol 3-phosphate <=> 2 H+ + Glycerol-3-phosphate + Palmitate  (cytosol)

74. Phosphatidylglycerol synthase (n-C14:0), EC 2.7.8.5
   Glycerol-3-phosphate + CDP-1,2-ditetradecanoylglycerol <=> CMP + Phosphatidylglycerophosphate ditetradecanoyl  (cytosol)

75. Phospholipase A1 (phosphatidate, n-C16:0) (periplasm), EC 3.1.1.32
   H2O + 1,2-dihexadecanoyl-sn-glycerol 3-phosphate <=> 2-hexadecanoyl-sn-glycerol 3-phosphate + H+ + Palmitate  (cytosol)

76. Phospholipase A1 (phosphatidate, n-C18:0) (periplasm), EC 3.1.1.32
   1,2-dioctadecanoyl-sn-glycerol 3-phosphate + H2O <=> ocdca + 2-octadecanoyl-sn-glycerol 3-phosphate + H+  (cytosol)

77. DNA replication
   dATP + 0.5 dCTP + TTP + 0.5 dGTP + 4 ATP + H2O => DNA replication + 4 ADP + 4 Phosphate + PPi  (cytosol)

78. myristoyl-UDP-glucosyltransferase (monoglucosyl)
   1,2-Diacyl-sn-glycerol ditetradecanoyl + UDP-glucose <=> UDP + Monoglucosyl-1,2 dimyristoylglycerol  (cytosol)

79. myristoyl-UDP-glucosyltransferase (diglucosyl)
   UDP-glucose + Monoglucosyl-1,2 dimyristoylglycerol <=> UDP + Diglucosyl-1,2 dimyristoylglycerol  (cytosol)

80. diacylglycerol kinase (n-C16:0), EC 2.7.1.107
   1,2-Diacyl-sn-glycerol dihexadecanoyl + ATP <=> 1,2-dihexadecanoyl-sn-glycerol 3-phosphate + ADP  (cytosol)

81. CDP-Diacylglycerol pyrophostatase (n-C16:0), EC 3.6.1.26
   CDP-1,2-dihexadecanoylglycerol + H2O <=> CMP + H+ + 1,2-dihexadecanoyl-sn-glycerol 3-phosphate  (cytosol)

82. 5-formyltetrahydrofolate cyclo-ligase
   O2 + ADP + Phosphate + H+ + 5-Methyltetrahydrofolate => 2 H2O + ATP + 10-Formyltetrahydrofolate  (cytosol)

83. Udp-N-Acetylmuramoyl-L-Alanyl-Gamma-D-Glutamyl-L-Lysyl-D-Alanyl-D-Alanine Carboxypeptidase, EC 3.4.17.8
   H2O + UDP-N-acetylmuramoyl-L-alanyl-D-glutamyl-L-lysyl-D-alanyl-D-alanine <=> UDP-N-acetylmuramoyl-L-alanyl-D-glutamyl-L-lysyl-D-alanine + D-Alanine  (cytosol)

84. UDP-N-acetylmuramoyl-L-alanyl-gamma-D-glutamyl-L-lysyl-D-alanyl-D-alanine carboxypeptidase
   H2O + UDPMurAc(oyl-L-Ala-D-gamma-Glu-L-Lys-D-Ala-D-Ala) <=> D-Alanine + UDP-N-acetylmuramoyl-L-alanyl-D-glutamyl-L-lysyl-D-alanine  (cytosol)

85. palmitoyl-UDP-glucosyltransferase (monoglucosyl)
   UDP-glucose + 1,2-Diacyl-sn-glycerol dihexadecanoyl <=> UDP + Monoglucosyl-1,2 dipalmitoylglycerol  (cytosol)

86. palmitoyl-UDP-glucosyltransferase (diglucosyl)
   UDP-glucose + Monoglucosyl-1,2 dipalmitoylglycerol <=> UDP + Diglucosyl-1,2 dipalmitoylglycerol  (cytosol)

87. RNA transcription
   0.5 CTP + 0.5 UTP + 2 ATP + 0.5 GTP + H2O => RNA transcription + 2 ADP + 2 Phosphate + PPi  (cytosol)

88. Peptidoglycan synthesis
   Undecaprenyl-diphospho-N-acetylmuramoyl-(N-acetylglucosamine)-L-alanyl-gamma-D-glutamyl-L-lysyl-D-alanyl-D-alanine + Undecaprenyl-diphospho-N-acetylmuramoyl--N-acetylglucosamine-L-ala-D-glu-meso-2-6-diaminopimeloyl-D-ala-D-ala + 4 ATP + H2O => generic peptidoglycan (mass) + Bactoprenyl diphosphate + 0.5 D-Alanine + 4 ADP + 4 Phosphate  (cytosol)

89. Gram positive cell wall biosynthesis
   0.05 Teichoic acid + 1.5 generic peptidoglycan (mass) => Cell Wall polymer  (cytosol)

90. Teichoic acid biosynthesis
   N-Acetyl-beta-D-mannosaminyl-1,4-N-acetyl-D- glucosaminyldiphosphoundecaprenol + CDPglycerol => CMP + Teichoic acid  (cytosol)

91. mevalonate kinase (ctp)
   CTP + Mevalonic acid <=> H+ + CDP + 5-phosphomevalonate  (cytosol)

92. Sodium Pump, EC 3.6.3.9, 7.2.2.l
   H2O [extracellular] + ATP [cytosol] + 2 K+ [extracellular] + 3 Na+ [extracellular] <=> 2 K+ [cytosol] + 3 Na+ [cytosol] + ADP [cytosol] + Phosphate [cytosol] + H+ [cytosol]

93. Cofactor Pool
   0.005 BIOT + 0.005 PAN + 0.005 Pyridoxol + 0.005 Folate + 0.005 Nicotinamide + 0.005 ABEE + 0.005 Riboflavin + 0.005 Thiamin + 0.005 Co2+ + 0.005 Mn2+ + 0.005 Mg + 0.005 Na+ + 0.005 Ca2+ + 0.005 Fe2+ + 0.005 K+ + 0.005 Cl- + 0.005 Acetyl-CoA + 0.0005 CoA + 0.0005 FAD + 0.005 NAD + 0.005 NADH + 0.005 NADP + 0.005 NADPH + 0.005 ATP + 0.005 ADP + 0.5 Phosphate + 0.005 PPi + 0.005 GTP + 0.005 GDP => Cofactor Pool  (cytosol)

94. Fatty acid oxidation (tetradecanoate)
   6 NADH + PPi + AMP + 7 Acetyl-CoA + 7 H+ + 6 FADH2 => 6 H2O + ATP + 6 NAD + 7 CoA + 6 FAD + Myristic acid  (cytosol)

95. Fatty acid oxidation (n-C16:0)
   7 NADH + PPi + AMP + 8 Acetyl-CoA + 8 H+ + 7 FADH2 => 7 H2O + ATP + 7 NAD + 8 CoA + 7 FAD + Palmitate  (cytosol)

96. Fatty acid oxidation (octadecanoate)
   8 NADH + PPi + AMP + 9 Acetyl-CoA + 9 H+ + 8 FADH2 => 8 H2O + ATP + 8 NAD + 9 CoA + 8 FAD + ocdca  (cytosol)

97. rxn41598_c, EC 1.18.6.2
   40 H2O + 40 ATP + N2 + 12 Reduced-ferredoxins <=> 40 ADP + 40 Phosphate + 2 NH3 + 26 H+ + 3 H2 + 12 Oxidized-ferredoxins  (cytosol)

98. biotin carboxylase, EC 6.3.4.14
   ATP + H2CO3 + Holo-[carboxylase] <=> Carboxybiotin-carboxyl-carrier protein + ADP + Phosphate + H+  (cytosol)
   Genes: sau:SA1434 or sau:SA1357

99. Acetyl-Coa Carboxylase (Biotin-Dependent), EC 6.4.1.2
   Acetyl-CoA + Carboxybiotin-carboxyl-carrier protein <=> Malonyl-CoA + Holo-[carboxylase]  (cytosol)
   Genes: sau:SA1522 or sau:SA1523

100. cardiolipin hydrolase (periplasm, n-C18:0)
   cardiolipin tetraoctadecanoyl + H2O <=> 1,2-dioctadecanoyl-sn-glycerol 3-phosphate + Phosphatidylglycerol dioctadecanoyl  (cytosol)

101. cardiolipin synthase (periplasmic, n-C18:0)
   2 Phosphatidylglycerol dioctadecanoyl <=> Glycerol + cardiolipin tetraoctadecanoyl  (cytosol)